EMBL GEMs Paenibacillus senegalensis JC66 type strain JC66: Vitamins and Cofactor Biosynthesis
Organism: Paenibacillus senegalensis JC66 type strain JC66
6 reactions and 6 genes.
The model file names no subsystems; reactions are grouped by the subsystem or pathway that their identifiers have in BiGG, VMH, KEGG or MetaCyc, so a group may be only a fragment of its pathway.

1. Oxygen Independent coproporphyrinogen-III oxidase
   2 S-Adenosyl-L-methionine + Coproporphyrinogen III + 2 NADPH + 2 Ferredoxin (oxidized form 4:2) => 2 CO2 + 2 5'-Deoxyadenosine + 2 H+ + 2 L-Methionine + 2 NADP+ + Protoporphyrinogen IX + 2 Ferredoxin (reduced form 4:2)  (cytosol)
   Genes: WP_010276698.1

2. Futalosine synthase
   Chorismate + H+ + IMP + Phosphoenolpyruvate => CO2 + 2 Phosphate + Pyruvate + Futalosine  (cytosol)
   Genes: WP_010273856.1

3. Futalosine hydrolase, EC 3.2.2.26
   H2O + Futalosine => Hypoxanthine + De-hypoxanthine futalosine  (cytosol)

4. Dehypoxanthinylfutalosine cyclase
   2 S-Adenosyl-L-methionine + 2 Flavodoxin reduced + De-hypoxanthine futalosine => 2 5'-Deoxyadenosine + 2 Flavodoxin semi oxidized + 2 L-Methionine + Cyclic de-hypoxanthine futalosine  (cytosol)
   Genes: WP_010271201.1 or WP_010272325.1

5. 1,4-dihydroxy-6-naphthoate synthase
   Cyclic de-hypoxanthine futalosine => 1,4-Dihydroxy-2-naphthoate + D-Glyceraldehyde  (cytosol)
   Genes: WP_010277642.1

6. Phosphopantothenate-cysteine ligase, EC 6.3.2.5
   D-4'-Phosphopantothenate + CTP + L-Cysteine => N-((R)-4-Phosphopantothenoyl)-L-cysteine + CDP + H+ + Phosphate  (cytosol)
   Genes: WP_010269793.1

Genes: WP_010276698.1, WP_010277642.1, WP_010271201.1, WP_010272325.1, WP_010273856.1, WP_010269793.1